One subsystem of Path2Models BMID000000142008, a genome-scale metabolic model of Porphyromonas asaccharolytica (strain ATCC 25260 / DSM 20707 / VPI 4198): 9 reactions and 8 genes.
The model assigns no subsystems; reactions are grouped by the KEGG pathway of their KEGG reaction, so a group may be only a fragment of its pathway. Arrows are two-way because the pipeline did not curate directions.

1. Reduced flavodoxin:dinitrogen oxidoreductase (ATP-hydrolysing), EC 1.19.6.1
   H2O + ATP + 6 a reduced flavodoxin + dinitrogen <-> 2 NH4(+) + 6 an oxidized flavodoxin + ADP + phosphate  (intracellular)
   Genes: PORAS_RS04480

2. L-Glutamate:NADP+ oxidoreductase (deaminating), EC 1.4.1.13, 1.4.1.2, 1.4.1.3, 1.4.1.4
   H2O + NADP(+) + L-glutamate <-> H(+) + NH4(+) + 2-oxoglutarate + NADPH  (intracellular)
   Genes: gdhA or gltA or MetaCyc_GJ3V_1219_MONOMER

3. L-Glutamate:NADP+ oxidoreductase (transaminating), EC 1.4.1.13
   H(+) + 2-oxoglutarate + L-glutamine zwitterion + NADPH <-> NADP(+) + 2 L-glutamate  (intracellular)
   Genes: gltA or gdhA or MetaCyc_GJ3V_1219_MONOMER

4. L-glutamate:NAD+ oxidoreductase (transaminating), EC 1.4.1.14
   H(+) + NADH(2-) + 2-oxoglutarate + L-glutamine zwitterion <-> NAD(+) + 2 L-glutamate  (intracellular)
   Genes: gltA or gdhA

5. L-glutamate:NAD+ oxidoreductase (deaminating), EC 1.4.1.2, 1.4.1.3, 1.4.1.4
   H2O + NAD(+) + L-glutamate <-> H(+) + NADH(2-) + NH4(+) + 2-oxoglutarate  (intracellular)
   Genes: gdhA or gltA or MetaCyc_GJ3V_1383_MONOMER

6. ammonia:NAD+ oxidoreductase, EC 1.7.1.10, 1.7.99.1
   2 H(+) + NADH(2-) + hydroxylamine <-> NH4(+) + H2O + NAD(+)  (intracellular)
   Genes: MetaCyc_GJ3V_476_MONOMER

7. reduced ferredoxin:dinitrogen oxidoreductase (ATP-hydrolysing), EC 1.18.6.1
   8 H(+) + 8 reduced ferredoxin + 16 H2O + 16 ATP + dinitrogen <-> 2 NH4(+) + 8 oxidized ferredoxin + 16 ADP + 16 phosphate + H2  (intracellular)
   Genes: PORAS_RS04480

8. Carbon-dioxide:ammonia ligase (ADP-forming,carbamate-phosphorylating), EC 6.3.4.16
   3 H(+) + carbamoyl phosphate(2-) + 2 ADP + phosphate <-> CO(2) + NH4(+) + H2O + 2 ATP  (intracellular)
   Genes: MetaCyc_GJ3V_1133_MONOMER

9. Nitrile aminohydrolase, EC 3.5.5.1, 3.5.5.2, 3.5.5.5, 3.5.5.7
   2 H2O + a nitrile <-> NH4(+) + fatty acid anion  (intracellular)
   Genes: MetaCyc_GJ3V_328_MONOMER

Genes: gltA, gdhA, MetaCyc_GJ3V_1219_MONOMER, MetaCyc_GJ3V_1383_MONOMER, PORAS_RS04480, MetaCyc_GJ3V_1133_MONOMER, MetaCyc_GJ3V_476_MONOMER, MetaCyc_GJ3V_328_MONOMER

Subsystem: Nitrogen metabolism